Oxidative Phosphorylation in Escherichia coli str. K-12 substr. MG1655
Subsystem of Escherichia coli str. K-12 substr. MG1655 (NBISweden/workshop_omics_integration), a genome-scale metabolic model of Escherichia coli str. K-12 substr. MG1655. It holds 52 reactions and 99 genes.

reaction | equation | compartment | EC | gene rule | PMID
ATP synthase (four protons for one ATP) (periplasm) | ADP [cytosol] + 4 H+ [periplasm] + Phosphate [cytosol] ⇌ ATP [cytosol] + H2O [cytosol] + 3 H+ [cytosol] | several | 3.6.3.14 | (atpA [b3734] and atpD [b3732] and atpC [b3731] and atpG [b3733] and atpH [b3735] and atpE [b3737] and atpF [b3736] and atpB [b3738] and atpI [b3739]) or (atpB [b3738] and atpF [b3736] and atpE [b3737] and atpH [b3735] and atpG [b3733] and atpC [b3731] and atpD [b3732] and atpA [b3734]) | -
Gamma-butyrobetainyl-CoA: carnitine CoA transferase | Gamma-butyrobetainyl-CoA + L-Carnitine ⇌ L-Carnitinyl-CoA + Gamma-butyrobetaine | cytosol | 2.8.3.21 | caiB [b0038] | -
Carnitine-CoA racemase | L-Carnitinyl-CoA ⇌ D-carnitinyl-CoA | cytosol | 5.1.1 | caiD [b0036] | -
Crotonobetainyl-CoA: carnitine CoA transferase | L-Carnitine + Crotonobetainyl-CoA ⇌ L-Carnitinyl-CoA + Crotonobetaine | cytosol | 2.8.3.21 | caiB [b0038] | -
Carnityl-CoA dehydratse | L-Carnitinyl-CoA ⇌ Crotonobetainyl-CoA + H2O | cytosol | 4.2.1.149 | caiD [b0036] | -
Crotonobetaine-CoA Ligase | ATP + CoA + Crotonobetaine → ADP + Crotonobetainyl-CoA + Phosphate | cytosol | - | caiC [b0037] | -
Carnitine-CoA Ligase | ATP + CoA + L-Carnitine → ADP + L-Carnitinyl-CoA + Phosphate | cytosol | - | caiC [b0037] | -
D-Carnitine-CoA Ligase | ATP + CoA + D-Carnitine → ADP + D-carnitinyl-CoA + Phosphate | cytosol | - | caiC [b0037] | -
Cytochrome oxidase bd (ubiquinol-8: 2 protons) (periplasm) | 2 H+ [cytosol] + 0.5 O2 [cytosol] + Ubiquinol-8 [cytosol] → H2O [cytosol] + 2 H+ [periplasm] + Ubiquinone-8 [cytosol] | several | - | (appC [b0978] and appB [b0979]) or (cydA [b0733] and cydB [b0734]) | -
Cytochrome oxidase bo3 (ubiquinol-8: 4 protons) (periplasm) | 4 H+ [cytosol] + 0.5 O2 [cytosol] + Ubiquinol-8 [cytosol] → H2O [cytosol] + 4 H+ [periplasm] + Ubiquinone-8 [cytosol] | several | - | cyoB [b0431] and cyoD [b0429] and cyoC [b0430] and cyoA [b0432] | -
Formate dehydrogenase (quinone-8) (periplasm) | Formate [periplasm] + 2 H+ [cytosol] + Ubiquinone-8 [cytosol] → CO2 [periplasm] + H+ [periplasm] + Ubiquinol-8 [cytosol] | several | - | (fdoH [b3893] and fdoI [b3892] and fdoG [b3894]) or (fdnH [b1475] and fdnG [b1474] and fdnI [b1476]) | -
Glycerol-3-phosphate dehydrogenase (ubiquinone-8) | Glycerol 3-phosphate + Ubiquinone-8 → Dihydroxyacetone phosphate + Ubiquinol-8 | cytosol | - | (glpB [b2242] and glpA [b2241] and glpC [b2243]) or glpD [b3426] | -
Glucose dehydrogenase (ubiquinone-8 as acceptor) (periplasm) | D-Glucose [periplasm] + H2O [periplasm] + Ubiquinone-8 [cytosol] → D-Gluconate [periplasm] + H+ [periplasm] + Ubiquinol-8 [cytosol] | several | - | gcd [b0124] or yliI [b0837] | -
Hydrogenase (ubiquinone-8: 2 protons) (periplasm) | H2 [cytosol] + 2 H+ [cytosol] + Ubiquinone-8 [cytosol] → 2 H+ [periplasm] + Ubiquinol-8 [cytosol] | several | - | (hybA [b2996] and hybC [b2994] and hybB [b2995] and hybO [b2997]) or (hyaB [b0973] and hyaA [b0972] and hyaC [b0974]) or (hycC [b2723] and hycE [b2721] and hycG [b2719] and hycF [b2720] and hycD [b2722] and hycB [b2724]) | -
L-Lactate dehydrogenase (ubiquinone) | L-Lactate + Ubiquinone-8 → Pyruvate + Ubiquinol-8 | cytosol | 1.1.2.3 | lldD [b3605] or (ykgF [b0307] and ykgE [b0306] and ykgG [b0308]) | -
Pyruvate oxidase | H2O + Pyruvate + Ubiquinone-8 → Acetate + CO2 + Ubiquinol-8 | cytosol | - | poxB [b0871] | -
D-lactate dehydrogenase | D-Lactate + Ubiquinone-8 → Pyruvate + Ubiquinol-8 | cytosol | - | dld [b2133] | -
NADH dehydrogenase (ubiquinone-8 & 3 protons) (periplasm) | 4 H+ [cytosol] + NADH [cytosol] + Ubiquinone-8 [cytosol] → 3 H+ [periplasm] + NAD+ [cytosol] + Ubiquinol-8 [cytosol] | several | 1.6.5.3 | nuoB [b2287] and nuoE [b2285] and nuoG [b2283] and nuoI [b2281] and nuoK [b2279] and nuoM [b2277] and nuoN [b2276] and nuoL [b2278] and nuoJ [b2280] and nuoH [b2282] and nuoF [b2284] and nuoC [b2286] and nuoA [b2288] | -
NADH dehydrogenase (ubiquinone-8 ) | H+ + NADH + Ubiquinone-8 → NAD+ + Ubiquinol-8 | cytosol | - | ndh [b1109] | -
NADPH Quinone Reductase (Ubiquinone-8) | H+ + NADPH + Ubiquinone-8 → NADP+ + Ubiquinol-8 | cytosol | - | mdaB [b3028] | -
NAD transhydrogenase | NAD+ + NADPH → NADH + NADP+ | cytosol | 1.6.1.1, 1.6.1.2, 1.6.1.3 | sthA [b3962] or (pntB [b1602] and pntA [b1603]) | -
Nitrate reductase (Ubiquinol-8) (periplasm) | 2 H+ [cytosol] + Nitrate [cytosol] + Ubiquinol-8 [cytosol] → H2O [cytosol] + 2 H+ [periplasm] + Nitrite [cytosol] + Ubiquinone-8 [cytosol] | several | - | (narY [b1467] and narV [b1465] and narW [b1466] and narZ [b1468]) or (narJ [b1226] and narG [b1224] and narH [b1225] and narI [b1227]) | -
Nitrite Reductase (NADH) | 5 H+ + 3 NADH + Nitrite → 2 H2O + 3 NAD+ + Ammonium | cytosol | 1.7.1.15, 1.7.1.4 | nirB [b3365] and nirD [b3366] | -
Polyphosphate kinase | ATP + Diphosphate ⇌ ADP + Inorganic triphosphate | cytosol | - | ppk [b2501] | -
Polyphosphate kinase | ATP + Phosphate ⇌ ADP + Diphosphate | cytosol | - | ppk [b2501] | -
Quinol monooxygenase (Ubiquinol-8) | 2 O2 + Ubiquinol-8 → 2 H+ + 2 Superoxide anion + Ubiquinone-8 | cytosol | - | ygiN [b3029] | -
Succinate dehydrogenase (irreversible) | Ubiquinone-8 + Succinate → Fumarate + Ubiquinol-8 | cytosol | - | sdhA [b0723] and sdhC [b0721] and sdhD [b0722] and sdhB [b0724] | -
NAD(P) transhydrogenase (periplasm) | 2 H+ [periplasm] + NADH [cytosol] + NADP+ [cytosol] → 2 H+ [cytosol] + NAD+ [cytosol] + NADPH [cytosol] | several | 1.6.1.1 | pntB [b1602] and pntA [b1603] | -
Thioredoxin reductase (NADPH) | H+ + NADPH + Oxidized thioredoxin → NADP+ + Reduced thioredoxin | cytosol | 1.6.4.5, 1.8.1.9 | (trxA [b3781] and trxB [b0888]) or (trxB [b0888] and trxC [b2582]) | -
Cytochrome oxidase bd (menaquinol-8: 2 protons) (periplasm) | 2 H+ [cytosol] + Menaquinol 8 [cytosol] + 0.5 O2 [cytosol] → H2O [cytosol] + 2 H+ [periplasm] + Menaquinone 8 [cytosol] | several | - | appC [b0978] and appB [b0979] | -
Formate Dehydrogenase (menaquinone-8) (periplasm) | Formate [periplasm] + 2 H+ [cytosol] + Menaquinone 8 [cytosol] → CO2 [periplasm] + H+ [periplasm] + Menaquinol 8 [cytosol] | several | - | (fdnH [b1475] and fdnG [b1474] and fdnI [b1476]) or (fdoH [b3893] and fdoI [b3892] and fdoG [b3894]) | -
Dimethyl sulfoxide reductase (Menaquinol 8) | Dimethyl sulfoxide + Menaquinol 8 → Dimethyl sulfide + H2O + Menaquinone 8 | cytosol | - | (ynfG [b1589] and ynfE [b1587] and ynfF [b1588] and ynfH [b1590]) or (dmsB [b0895] and dmsA [b0894] and dmsC [b0896]) | -
Glycerol-3-phosphate dehydrogenase (menaquinone-8) | Glycerol 3-phosphate + Menaquinone 8 → Dihydroxyacetone phosphate + Menaquinol 8 | cytosol | - | glpB [b2242] and glpA [b2241] and glpC [b2243] | -
Dimethyl sulfoxide reductase (Menaquinol 8) (periplasm) | Dimethyl sulfoxide [periplasm] + Menaquinol 8 [cytosol] → Dimethyl sulfide [periplasm] + H2O [periplasm] + Menaquinone 8 [cytosol] | several | - | torZ [b1872] and torY [b1873] | -
Hydrogenase (menaquinone8: 2 protons) (periplasm) | H2 [cytosol] + 2 H+ [cytosol] + Menaquinone 8 [cytosol] → 2 H+ [periplasm] + Menaquinol 8 [cytosol] | several | - | (hyaB [b0973] and hyaA [b0972] and hyaC [b0974]) or (hybA [b2996] and hybC [b2994] and hybB [b2995] and hybO [b2997]) | -
Nitrate reductase (Menaquinol-8) (periplasm) | 2 H+ [cytosol] + Menaquinol 8 [cytosol] + Nitrate [cytosol] → H2O [cytosol] + 2 H+ [periplasm] + Menaquinone 8 [cytosol] + Nitrite [cytosol] | several | - | (narY [b1467] and narV [b1465] and narW [b1466] and narZ [b1468]) or (narJ [b1226] and narG [b1224] and narH [b1225] and narI [b1227]) | -
L-Lactate dehydrogenase (menaquinone) | L-Lactate + Menaquinone 8 → Menaquinol 8 + Pyruvate | cytosol | 1.1.2.3 | lldD [b3605] or (ykgF [b0307] and ykgE [b0306] and ykgG [b0308]) | -
Quinol monooxygenase (menaquinol 8) | Menaquinol 8 + 2 O2 → 2 H+ + Menaquinone 8 + 2 Superoxide anion | cytosol | - | ygiN [b3029] | -
NADH dehydrogenase (menaquinone-8 & 0 protons) | H+ + Menaquinone 8 + NADH → Menaquinol 8 + NAD+ | cytosol | - | ndh [b1109] | -
Trimethylamine N-oxide reductase (menaquinol 8) | H+ + Menaquinol 8 + Trimethylamine N-oxide → H2O + Menaquinone 8 + Trimethylamine | cytosol | - | (dmsB [b0895] and dmsA [b0894] and dmsC [b0896]) or (ynfG [b1589] and ynfE [b1587] and ynfF [b1588] and ynfH [b1590]) | -
NADH dehydrogenase (menaquinone-8 & 3 protons) (periplasm) | 4 H+ [cytosol] + Menaquinone 8 [cytosol] + NADH [cytosol] → 3 H+ [periplasm] + Menaquinol 8 [cytosol] + NAD+ [cytosol] | several | 1.6.5.3 | nuoB [b2287] and nuoE [b2285] and nuoG [b2283] and nuoI [b2281] and nuoK [b2279] and nuoM [b2277] and nuoN [b2276] and nuoL [b2278] and nuoJ [b2280] and nuoH [b2282] and nuoF [b2284] and nuoC [b2286] and nuoA [b2288] | -
Trimethylamine N-oxide reductase (menaquinol 8) (periplasm) | H+ [periplasm] + Menaquinol 8 [cytosol] + Trimethylamine N-oxide [periplasm] → H2O [periplasm] + Menaquinone 8 [cytosol] + Trimethylamine [periplasm] | several | - | (torC [b0996] and torA [b0997]) or (torZ [b1872] and torY [b1873]) | -
NADPH Quinone Reductase (Menaquinone-8) | H+ + Menaquinone 8 + NADPH → Menaquinol 8 + NADP+ | cytosol | - | mdaB [b3028] | -
Dimethyl sulfoxide reductase (Demethylmenaquinol 8) | 2-Demethylmenaquinol 8 + Dimethyl sulfoxide → 2-Demethylmenaquinone 8 + Dimethyl sulfide + H2O | cytosol | - | dmsB [b0895] and dmsA [b0894] and dmsC [b0896] | -
Glycerol-3-phosphate dehydrogenase (demethylmenaquinone-8) | 2-Demethylmenaquinone 8 + Glycerol 3-phosphate → 2-Demethylmenaquinol 8 + Dihydroxyacetone phosphate | cytosol | 1.1.99.5 | glpB [b2242] and glpA [b2241] and glpC [b2243] | -
Dimethyl sulfoxide reductase (Demethylmenaquinol 8) (periplasm) | 2-Demethylmenaquinol 8 [cytosol] + Dimethyl sulfoxide [periplasm] → 2-Demethylmenaquinone 8 [cytosol] + Dimethyl sulfide [periplasm] + H2O [periplasm] | several | - | torZ [b1872] and torY [b1873] | -
Hydrogenase (Demethylmenaquinone-8: 2 protons) (periplasm) | 2-Demethylmenaquinone 8 [cytosol] + H2 [cytosol] + 2 H+ [cytosol] → 2-Demethylmenaquinol 8 [cytosol] + 2 H+ [periplasm] | several | 1.18.99.1 | (hyaB [b0973] and hyaA [b0972] and hyaC [b0974]) or (hybA [b2996] and hybC [b2994] and hybB [b2995] and hybO [b2997]) | -
Trimethylamine N-oxide reductase (demethylmenaquinol 8) | 2-Demethylmenaquinol 8 + H+ + Trimethylamine N-oxide → 2-Demethylmenaquinone 8 + H2O + Trimethylamine | cytosol | - | dmsB [b0895] and dmsA [b0894] and dmsC [b0896] | -
NADH dehydrogenase (demethylmenaquinone-8 & 3 protons) (periplasm) | 2-Demethylmenaquinone 8 [cytosol] + 4 H+ [cytosol] + NADH [cytosol] → 2-Demethylmenaquinol 8 [cytosol] + 3 H+ [periplasm] + NAD+ [cytosol] | several | 1.6.5.3 | nuoB [b2287] and nuoE [b2285] and nuoG [b2283] and nuoI [b2281] and nuoK [b2279] and nuoM [b2277] and nuoN [b2276] and nuoL [b2278] and nuoJ [b2280] and nuoH [b2282] and nuoF [b2284] and nuoC [b2286] and nuoA [b2288] | -
Trimethylamine N-oxide reductase (demethylmenaquinol 8) (periplasm) | 2-Demethylmenaquinol 8 [cytosol] + H+ [periplasm] + Trimethylamine N-oxide [periplasm] → 2-Demethylmenaquinone 8 [cytosol] + H2O [periplasm] + Trimethylamine [periplasm] | several | - | (torC [b0996] and torA [b0997]) or (torZ [b1872] and torY [b1873]) | -
NADH dehydrogenase (demethylmenaquinone-8 & 0 protons) | 2-Demethylmenaquinone 8 + H+ + NADH → 2-Demethylmenaquinol 8 + NAD+ | cytosol | - | ndh [b1109] | -
NADPH Quinone Reductase (2-Demethylmenaquinone-8) | 2-Demethylmenaquinone 8 + H+ + NADPH → 2-Demethylmenaquinol 8 + NADP+ | cytosol | - | mdaB [b3028] | -